Streptomycin biosynthesis - Alteromonas stellipolaris LMG 21856
KEGG pathway asp00521
Organism: Alteromonas stellipolaris LMG 21856 (Prokaryotes > Bacteria > other Gammaproteobacteria > Alteromonas)
The steps and any description are KEGG's general ones. This genome's genes are matched to them by orthology.
Class: Metabolism > Biosynthesis of other secondary metabolites

[dTDP-L-Rha biosynthesis, Glc-1P => dTDP-L-Rha (module M00793, complete in this genome)]
1) D-Glucose 1-phosphate => dTDP-glucose. dTTP + D-Glucose 1-phosphate <=> Diphosphate + dTDP-glucose (R02328, EC 2.7.7.24). Catalysed by glucose-1-phosphate thymidylyltransferase: AOR13_4053.
2) dTDP-glucose => dTDP-4-oxo-6-deoxy-D-glucose. dTDP-glucose <=> dTDP-4-oxo-6-deoxy-D-glucose + H2O (R06513, EC 4.2.1.46). Catalysed by dTDP-glucose 4,6-dehydratase: AOR13_4056.
3) dTDP-4-oxo-6-deoxy-D-glucose <=> dTDP-4-dehydro-beta-L-rhamnose (R06514, EC 5.1.3.13). Catalysed by dTDP-4-dehydrorhamnose 3,5-epimerase: AOR13_4054.
4) dTDP-4-dehydro-beta-L-rhamnose => dTDP-L-rhamnose. dTDP-L-rhamnose + NADP+ <=> dTDP-4-dehydro-beta-L-rhamnose + NADPH + H+ (R02777, EC 1.1.1.133). Catalysed by dTDP-4-dehydrorhamnose reductase: AOR13_4055.

[Further reactions]
  D-Glucose 1-phosphate <=> D-Glucose 6-phosphate (R08639, EC 5.4.2.2). Catalysed by phosphoglucomutase: AOR13_2028.
  1D-myo-Inositol 3-phosphate => myo-Inositol. 1D-myo-Inositol 3-phosphate + H2O <=> myo-Inositol + Orthophosphate (R01187, EC 3.1.3.25). Catalysed by myo-inositol-1(or 4)-monophosphatase: AOR13_772.
  D-Glucose => D-Glucose 6-phosphate. ATP + D-Glucose <=> ADP + D-Glucose 6-phosphate (R00299, EC 2.7.1.2). Catalysed by glucokinase: AOR13_1161.

[Modules complete in this genome]
  dTDP-L-Rha biosynthesis, Glc-1P => dTDP-L-Rha (M00793)
